Benzoate degradation - Escherichia coli O18:K1:H7 UTI89 (UPEC)
KEGG pathway eci00362
Organism: Escherichia coli O18:K1:H7 UTI89 (UPEC) (Prokaryotes > Bacteria > Enterobacteria > Escherichia)
Projected from a reference pathway through KEGG orthologs, so not all of it need apply to this organism.
Class: Metabolism > Xenobiotics biodegradation and metabolism

## Reactions
* Cyclohexane-1-carboxylate => trans-4-Hydroxycyclohexanecarboxylate. Cyclohexane-1-carboxylate + 2 Reduced ferredoxin + Oxygen + 2 H+ <=> trans-4-Hydroxycyclohexanecarboxylate + 2 Oxidized ferredoxin + H2O (R13327, EC 1.14.15.40). Catalysed by ferredoxin, 2Fe-2S: fdx (UTI89_C2847).
* 3-Oxoadipyl-CoA => Succinyl-CoA + Acetyl-CoA. Succinyl-CoA + Acetyl-CoA <=> CoA + 3-Oxoadipyl-CoA (R00829, EC 2.3.1.16). Catalysed by acetyl-CoA acyltransferase: UTI89_C2626, fadA (UTI89_C4430).
* 3-Hydroxypimeloyl-CoA => 3-Oxopimeloyl-CoA. 3-Hydroxypimeloyl-CoA + NAD+ <=> 3-Oxopimeloyl-CoA + NADH + H+ (R05305, EC 1.1.1.35). Catalysed by 3-hydroxyacyl-CoA dehydrogenase / enoyl-CoA hydratase / 3-hydroxybutyryl-CoA epimerase: UTI89_C2625; 3-hydroxyacyl-CoA dehydrogenase / enoyl-CoA hydratase / 3-hydroxybutyryl-CoA epimerase / enoyl-CoA isomerase: fadB (UTI89_C4431).
* 3-Oxopimeloyl-CoA => Glutaryl-CoA. 3-Oxopimeloyl-CoA + CoA <=> Glutaryl-CoA + Acetyl-CoA (R05586, EC 2.3.1.16). Catalysed by acetyl-CoA acyltransferase: UTI89_C2626, fadA.
* Crotonoyl-CoA => (S)-3-Hydroxybutanoyl-CoA. (S)-3-Hydroxybutanoyl-CoA <=> Crotonoyl-CoA + H2O (R03026, EC 4.2.1.17). Catalysed by 3-hydroxyacyl-CoA dehydrogenase / enoyl-CoA hydratase / 3-hydroxybutyryl-CoA epimerase: UTI89_C2625; 3-hydroxyacyl-CoA dehydrogenase / enoyl-CoA hydratase / 3-hydroxybutyryl-CoA epimerase / enoyl-CoA isomerase: fadB.
* Acetoacetyl-CoA => Acetyl-CoA. 2 Acetyl-CoA <=> CoA + Acetoacetyl-CoA (R00238, EC 2.3.1.16, 2.3.1.9). Catalysed by acetyl-CoA C-acetyltransferase: atoB (UTI89_C2506), yqeF (UTI89_C3247); acetyl-CoA acyltransferase: UTI89_C2626, fadA.
